Pathway: Sulfur cycle - Methanosarcina lacustris
KEGG pathway mls01320
Organism: Methanosarcina lacustris (Prokaryotes > Archaea > Methanobacteriota > Methanosarcina)
Projected from a reference pathway through KEGG orthologs, so not all of it need apply to this organism.
Class: Pathway map

Reactions
- 3'-Phosphoadenylyl sulfate => Sulfite. Thioredoxin + 3'-Phosphoadenylyl sulfate <=> Thioredoxin disulfide + Sulfite + Adenosine 3',5'-bisphosphate (R02021, EC 1.8.4.8). Catalysed by phosphoadenosine phosphosulfate reductase: MSLAZ_0527, MSLAZ_1539.
